One subsystem of AGORA2 Helicobacter pylori GAMchJs114i, a genome-scale metabolic model of Helicobacter pylori GAMchJs114i, version 2.01: 23 reactions and 23 genes.
Reactions are grouped by the subsystem they have in other AGORA2 strains.

reaction | equation | compartment | EC | gene rule | PMID
alcohol dehydrogenase (ethanol) | Ethanol + Nicotinamide adenine dinucleotide <-> Acetaldehyde + proton + Nicotinamide adenine dinucleotide - reduced | cytoplasm | 1.1.1.1, 1.1.1.71 | WP_025450048.1 or HMPREF1432_RS08070 or HMPREF1432_RS05010 or HMPREF1432_RS05010 or HMPREF1432_RS08070 or WP_025450048.1 | -
Aldehyde Dehydrogenase (Acetaldehyde, NAD) | Acetaldehyde + Water + Nicotinamide adenine dinucleotide -> Acetate + 2 proton + Nicotinamide adenine dinucleotide - reduced | cytoplasm | 1.2.1.3, 1.2.1.5 | WP_001973891.1 | -
Acetyl Coenzyme A Synthetase | Acetate + ATP + Coenzyme A -> Acetyl-CoA + AMP + Diphosphate | cytoplasm | 6.2.1.1 | WP_001973525.1 or HMPREF1432_RS07310 | -
pyruvate dehydrogenase (dihydrolipoamide) reversible | S-Acetyldihydrolipoamide + Coenzyme A <-> Acetyl-CoA + dihydrolipoamide | cytoplasm | 2.3.1.12 | - | -
pyruvate dehydrogenase (dihydrolipoamide dehydrogenase) | dihydrolipoamide + Nicotinamide adenine dinucleotide -> proton + lipoamide + Nicotinamide adenine dinucleotide - reduced | cytoplasm | 1.8.1.4 | - | -
pyruvate dehydrogenase (lipoamide) | proton + lipoamide + Pyruvate -> S-Acetyldihydrolipoamide + Carbon dioxide | cytoplasm | 1.2.4.1 | - | -
Enolase | D-Glycerate 2-phosphate <-> Water + Phosphoenolpyruvate | cytoplasm | 4.2.1.11 | 1159060.3.1383_3.peg | -
Fructose-Bisphosphate Aldolase | D-Fructose 1,6-bisphosphate <-> Dihydroxyacetone phosphate + Glyceraldehyde 3-phosphate | cytoplasm | 4.1.2.13 | 1159060.3.1362_5.peg | -
Triose-Phosphate Isomerase | Dihydroxyacetone phosphate <-> Glyceraldehyde 3-phosphate | cytoplasm | 5.3.1.1 | 1159060.3.1345_45.peg | -
Glyceraldehyde-3-Phosphate Dehydrogenase | Glyceraldehyde 3-phosphate + Nicotinamide adenine dinucleotide + hydrogenphosphate <-> 3-Phospho-D-glyceroyl phosphate + proton + Nicotinamide adenine dinucleotide - reduced | cytoplasm | 1.2.1.12, 1.2.1.59 | 1159060.3.1195_11.peg or 1159060.3.1507_11.peg | -
Diphosphoglyceromutase | 3-Phospho-D-glyceroyl phosphate <-> 2,3-bisphosphonato-D-glycerate(5-) + proton | cytoplasm | 5.4.2.4 | HMPREF1432_RS02775 | -
Phosphoglycerate Kinase | 3-Phospho-D-glycerate + ATP <-> 3-Phospho-D-glyceroyl phosphate + ADP | cytoplasm | 2.7.2.3 | 1159060.3.1196_30.peg | -
Fructose-Bisphosphatase | D-Fructose 1,6-bisphosphate + Water -> D-Fructose 6-phosphate + hydrogenphosphate | cytoplasm | 3.1.3.11 | 1159060.3.624_8.peg | -
beta-D-Glucose 6-phosphate ketol-isomerase | beta-D-glucose 6-phosphate <-> D-Fructose 6-phosphate | cytoplasm | 5.3.1.9 | HMPREF1432_RS09355 or WP_000957620.1 | -
Glucose-6-Phosphate Isomerase | D-Glucose 6-phosphate <-> D-Fructose 6-phosphate | cytoplasm | 5.3.1.9 | 1159060.3.882_27.peg | -
Hexokinase (D-Glucose:ATP) | ATP + D-glucose -> ADP + D-Glucose 6-phosphate + proton | cytoplasm | 2.7.1.1, 2.7.1.2 | WP_001126897.1 or HMPREF1432_RS05005 | -
alpha-D-Glucose 6-phosphate ketol-isomerase | D-Glucose 6-phosphate <-> beta-D-glucose 6-phosphate | cytoplasm | 5.3.1.9 | WP_000957620.1 or HMPREF1432_RS09355 | -
Phosphoglucomutase | D-Glucose 1-phosphate <-> D-Glucose 6-phosphate | cytoplasm | 5.4.2.2, 5.4.2.5, 5.4.2.8 | HMPREF1432_RS02775 | -
ATPD-glucose 6-phosphotransferase | ATP + beta D-glucose -> ADP + beta-D-glucose 6-phosphate + proton | cytoplasm | 2.7.1.1 | WP_001126897.1 or HMPREF1432_RS05005 | -
Phosphofructokinase | ATP + D-Tagatose 6-phosphate -> ADP + proton + D-Tagatose 1,6-biphosphate | cytoplasm | 2.7.1.11 | WP_002207910.1 | -
Phosphoglycerate Mutase | D-Glycerate 2-phosphate <-> 3-Phospho-D-glycerate | cytoplasm | 5.4.2.1, 5.4.2.11, 5.4.2.12 | 1159060.3.392_34.peg | -
phosphoenolpyruvate synthase | ATP + Water + Pyruvate -> AMP + 2 proton + Phosphoenolpyruvate + hydrogenphosphate | cytoplasm | 2.7.9.2 | WP_001972758.1 or HMPREF1432_RS04445 | -
D-Glyceraldehyde:NAD+ Oxidoreductase Ec:1.2.1.3 | D-Glyceraldehyde + Water + Nicotinamide adenine dinucleotide <-> D-glycerate + 2 proton + Nicotinamide adenine dinucleotide - reduced | cytoplasm | 1.2.1.3 | WP_001973891.1 | -

Subsystem: Glycolysis/gluconeogenesis